216816.0 (lanl/friendlyNets): Thiamine metabolism
Organism: Bifidobacterium longum
9 reactions and 6 genes.
The model file names no subsystems; reactions are grouped by the subsystem or pathway that their identifiers have in BiGG, VMH, KEGG or MetaCyc, so a group may be only a fragment of its pathway.

reaction | equation | compartment | EC | gene rule | PMID
ATP:thiamine diphosphotransferase | ATP + Thiamin → TPP + AMP + H+ | cytosol | 2.7.6.2 | SDO45328.1 | -
Thiamin hydrolase | H2O + Thiamin → 4-Methyl-5--2-hydroxyethyl-thiazole + H+ + Toxopyrimidine | cytosol | 3.5.99.2 | SDO51895.1 | -
ATP:4-amino-5-hydroxymethyl-2-methylpyrimidine 5-phosphotransferase | Toxopyrimidine + ATP → 4-Amino-5-phosphomethyl-2-methylpyrimidine + ADP + H+ | cytosol | 2.7.1.49 | SDO43348.1 | -
ATP:4-amino-2-methyl-5-phosphomethylpyrimidine phosphotransferase | ATP + H+ + 4-Amino-5-phosphomethyl-2-methylpyrimidine → ADP + 4-Amino-2-methyl-5-diphosphomethylpyrimidine | cytosol | 2.7.4.7 | SDO43348.1 | -
2-methyl-4-amino-5-hydroxymethylpyrimidine-diphosphate:4-methyl-5-(2-phosphoethyl)-thiazole 2-methyl-4-aminopyridine-5-methenyltransferase | 4-Methyl-5--2-phosphoethyl-thiazole + 4-Amino-2-methyl-5-diphosphomethylpyrimidine → Thiamine phosphate + PPi | cytosol | 2.5.1.3 | SDO43388.1 | -
thiamine-phosphate diphosphorylase | 2-(2-Carboxy-4-methylthiazol-5-yl)ethyl phosphate + 2 H+ + 4-Amino-2-methyl-5-diphosphomethylpyrimidine → CO2 + PPi + Thiamine phosphate | cytosol | 2.5.1.3 | SDO43388.1 | -
thiC (gene name) | S-Adenosyl-L-methionine + AIR ⇌ CO + 5'-Deoxyadenosine + Formate + L-Methionine + H+ + 4-Amino-5-phosphomethyl-2-methylpyrimidine | cytosol | 4.1.99.17 | SDO43388.1 | -
ATP:4-methyl-5-(2-hydroxyethyl)-thiazole 2-phosphotransferase | ATP + 4-Methyl-5--2-hydroxyethyl-thiazole → ADP + H+ + 4-Methyl-5--2-phosphoethyl-thiazole | cytosol | 2.7.1.50 | SDO43406.1 | -
1-Deoxy-D-xylulose-5-phosphate pyruvate-lyase (carboxylating) | Pyruvate + H+ + Glyceraldehyde3-phosphate → CO2 + 1-deoxy-D-xylulose5-phosphate | cytosol | 2.2.1.7 | SDO60798.1 | -

Genes: SDO43388.1, SDO43348.1, SDO45328.1, SDO51895.1, SDO60798.1, SDO43406.1